One subsystem of 189518.3 (emmamglass/PATHGENN), a genome-scale metabolic model of Leptospira interrogans serovar Lai str. 56601: 45 reactions and 45 genes.
The model file names no subsystems; reactions are grouped by the subsystem or pathway that their identifiers have in BiGG, VMH, KEGG or MetaCyc, so a group may be only a fragment of its pathway.
Identifiers like tee:Tel_08575 are KEGG genes, often of other species, which seem to stand in for this genome's matching genes.

1. (S)-4-Amino-5-oxopentanoate 4,5-aminomutase, EC 5.4.3.8
   L-Glutamate1-semialdehyde <=> 5-Aminolevulinate  (cytosol)
   Genes: tee:Tel_08575 or apre:CNX65_15855 or lil:LB_013

2. 5-Aminolevulinate hydro-lyase(adding 5-aminolevulinate and, EC 4.2.1.24
   2 5-Aminolevulinate => 2 H2O + H+ + Porphobilinogen  (cytosol)
   Genes: lil:LB_012

3. (4-[2-carboxyethyl]-3-[carboxymethyl]pyrrol-2-yl)methyltransferase (hydrolysing), EC 2.5.1.61, 4.3.1.8
   4 Porphobilinogen + H2O => Hydroxymethylbilane + 4 NH3  (cytosol)
   Genes: lil:LB_011

4. Hydroxymethylbilane hydro-lyase(cyclizing), EC 4.2.1.75
   Hydroxymethylbilane <=> H2O + UroporphyrinogenIII  (cytosol)
   Genes: ial:IALB_0540

5. Uroporphyrinogen Methyltransferase, EC 2.1.1.107
   UroporphyrinogenIII + 2 S-Adenosyl-L-methionine <=> Precorrin 2 + 2 S-Adenosyl-homocysteine + H+  (cytosol)
   Genes: lil:LA_4218

6. S-Adenosyl-L-Methionine:Cobalt-Precorrin-5B (C1)-Methyltransferase, EC 2.1.1.195
   S-Adenosyl-L-methionine + Cobalt-precorrin 5B <=> Cobalt-precorrin 6 + S-Adenosyl-homocysteine + H+  (cytosol)
   Genes: pth:PTH_0951 or lil:LB_162

7. S-adenosyl-L-methionine:precorrin-4 C11 methyltransferase, EC 2.1.1.133
   Precorrin 4 + S-Adenosyl-L-methionine <=> Precorrin 5 + S-Adenosyl-homocysteine + H+  (cytosol)
   Genes: lil:LB_156

8. Precorrin-4 C11-Methyltransferase, EC 2.1.1.133
   Cobalt-precorrin 4 + S-Adenosyl-L-methionine <=> S-Adenosyl-homocysteine + Cobalt-precorrin 5  (cytosol)
   Genes: lil:LB_156

9. S-Adenosyl-L-Methionine:1-Precorrin-6Y C5,15-Methyltransferase (C-12-Decarboxylating), EC 2.1.1.132
   Precorrin 6B + 2 S-Adenosyl-L-methionine <=> Precorrin 8 + CO2 + 2 S-Adenosyl-homocysteine + 2 H+  (cytosol)
   Genes: lil:LB_160

10. S-Adenosyl-L-methionine:precorrin-3B C17-methyltransferase, EC 2.1.1.131
   Precorrin 3B + S-Adenosyl-L-methionine <=> Precorrin 4 + S-Adenosyl-homocysteine + 2 H+  (cytosol)
   Genes: lil:LB_157 or ful:C4N20_15045

11. precorrin-3B C17-methyltransferase, EC 2.1.1.131
   Cobalt-precorrin 3 + S-Adenosyl-L-methionine <=> Cobalt-precorrin 4 + S-Adenosyl-homocysteine + H+  (cytosol)
   Genes: lil:LB_157 or ful:C4N20_15045

12. S-Adenosyl-L-methionine:precorrin-4 C20-methyltransferase, EC 2.1.1.130
   S-Adenosyl-L-methionine + Precorrin 2 <=> Precorrin 3A + S-Adenosyl-homocysteine + H+  (cytosol)
   Genes: lil:LB_159

13. S-adenosyl-L-methionine:cobalt-factor-II C20-methyltransferase, EC 2.1.1.151
   S-Adenosyl-L-methionine + Cobalt-precorrin 2 <=> Cobalt-factor III + S-Adenosyl-homocysteine + H+  (cytosol)
   Genes: lil:LB_159

14. Precorrin 8X 11,12-methylmutase, EC 5.4.1.2, 5.4.99.61
   Precorrin 8 + 3 H+ <=> Hydrogenobyrinate  (cytosol)
   Genes: lis:LIL_20142

15. rxn06887, EC 6.3.5.9
   Hydrogenobyrinate + 2 H2O + 2 ATP + 2 L-Glutamine <=> Hydrogenobyrinate diamide + 2 ADP + 2 Phosphate + 2 L-Glutamate + 2 H+  (cytosol)
   Genes: lil:LB_154

16. Cobyrinate:L-Glutamine Amido-Ligase (Adp-Forming), EC 6.3.5.11
   Cobyrinate + 2 H2O + 2 ATP + 2 L-Glutamine <=> Cob(II)yrinate diamide + 2 ADP + 2 Phosphate + 2 L-Glutamate + 2 H+  (cytosol)
   Genes: lil:LB_154

17. adenosylcobyric acid synthase (glutamine-hydrolysing), EC 6.3.5.10
   4 H2O + 4 ATP + 4 L-Glutamine + Adenosyl cobyrinate diamide <=> Adenosylcobyric acid + 4 ADP + 4 Phosphate + 4 L-Glutamate + 4 H+  (cytosol)
   Genes: lil:LB_151

18. adenosylcobinamide amidohydrolase, EC 3.5.1.90
   1-Aminopropan-2-ol + Adenosylcobyric acid <=> H2O + Adenosyl cobinamide  (cytosol)
   Genes: fnf:BSQ88_02390

19. ATP:cobinamide Cobeta-adenosyltransferase, EC 2.5.1.17
   Cobinamide + ATP <=> Triphosphate + Adenosyl cobinamide  (cytosol)
   Genes: tto:Thethe_02117 or lil:LB_155 or lil:LA_2415

20. ATP:cob(I)yrinic acid-a,c-diamide Cobeta-adenosyltransferase, EC 2.5.1.17
   Cob(I)yrinate diamide + ATP <=> Adenosyl cobyrinate diamide + Triphosphate  (cytosol)
   Genes: tto:Thethe_02117 or lil:LB_155 or lil:LA_2415

21. Atp:Cob(I)Alamin Co-Beta-Adenosyltransferase, EC 2.5.1.17
   Cbl + ATP <=> Calomide + Triphosphate  (cytosol)
   Genes: tto:Thethe_02117 or lil:LB_155 or lil:LA_2415

22. Cobs, EC 2.7.8.26
   Adenosylcobinamide-GDP + alpha-Ribazole <=> H+ + GMP + Calomide  (cytosol)
   Genes: lil:LA_4205

23. rxn04413, EC 2.7.1.156
   GTP + Adenosyl cobinamide <=> Adenosyl cobinamide phosphate + GDP + H+  (cytosol)
   Genes: lil:LB_152

24. Adenosyl cobinamide phosphate guanyltransferase, EC 2.7.7.62
   GTP + Adenosyl cobinamide phosphate <=> Adenosylcobinamide-GDP + PPi  (cytosol)
   Genes: lil:LB_152

25. Adenosyl cobinamide kinase, EC 2.7.1.156
   Adenosyl cobinamide + ATP <=> Adenosyl cobinamide phosphate + ADP + H+  (cytosol)
   Genes: lil:LB_152

26. Adenosylcobinamide-Phosphate Synthase, EC 6.3.1.10
   (R)-1-Aminopropan-2-yl phosphate + ATP + Adenosylcobyric acid <=> ADP + Phosphate + H+ + Adenosyl cobinamide phosphate  (cytosol)
   Genes: lil:LB_150

27. adenosylcobyric acid:(R)-1-aminopropan-2-ol ligase (ADP-forming), EC 6.3.1.10
   ATP + 1-Aminopropan-2-ol + Adenosylcobyric acid <=> ADP + Phosphate + H+ + Adenosyl cobinamide  (cytosol)
   Genes: lil:LB_150

28. Hydrogenobyrinic-Acid-A,C-Diamide:Cobalt Cobalt-Ligase (Adp-Forming), EC 6.6.1.2
   H2O + ATP + Co2+ + Hydrogenobyrinate diamide <=> ADP + Phosphate + 5 H+ + Cob(II)yrinate diamide  (cytosol)
   Genes: deu:DBW_0325

29. Cobalt-Precorrin5A Hydrolase, EC 3.7.1.12
   Cobalt-precorrin 5 + H2O <=> Cobalt-precorrin 5B + H+ + Acetaldehyde  (cytosol)
   Genes: lil:LB_158

30. S-Adenosyl-L-methionine:uroporphyrin-III C-methyltransferase, EC 1.3.1.76
   NAD + Precorrin 2 <=> NADH + 2 H+ + Sirohydrochlorin  (cytosol)
   Genes: lil:LA_4217

31. Anaerobic Cobalt Chelatase, EC 4.99.1.3
   Co2+ + Sirohydrochlorin <=> Cobalt-precorrin 2 + 2 H+  (cytosol)
   Genes: kal:KALB_1452 or cfus:CYFUS_006241 or lbj:LBJ_4177

32. Sirohydrochlorin Ferrochelatase, EC 4.99.1.4
   Sirohydrochlorin + Fe2+ <=> Siroheme + 2 H+  (cytosol)
   Genes: lil:LA_4217

33. Uroporphyrinogen Iii Decarboxylase, EC 4.1.1.37
   4 H+ + UroporphyrinogenIII => CoproporphyrinogenIII + 4 CO2  (cytosol)
   Genes: lil:LB_016

34. Coproporphyrinogen-Iii:S-Adenosyl-L-Methionine Oxidoreductase(Decarboxylating), EC 1.3.98.3, 1.3.99.22
   2 S-Adenosyl-L-methionine + CoproporphyrinogenIII <=> ProtoporphyrinogenIX + 2 CO2 + 2 L-Methionine + 2 5'-Deoxyadenosine  (cytosol)
   Genes: fnf:BSQ88_05960 or lil:LB_017

35. Protoporphyrinogen Oxidase (Ppox), EC 1.3.3.4
   3 O2 + 2 ProtoporphyrinogenIX <=> 6 H2O + 2 Protoporphyrin  (cytosol)
   Genes: lil:LB_020

36. Magnesium-protoporphyrin IX chelatase, EC 6.6.1.1
   Mg + Protoporphyrin + H2O + ATP <=> Mg-protoporphyrin IX + ADP + Phosphate + 3 H+  (cytosol)
   Genes: mka:MK0192 or tpz:Tph_c17350 or paut:Pdca_14000

37. FCLT, EC 4.99.1.1
   Protoporphyrin + Fe2+ <=> Heme + 2 H+  (cytosol)
   Genes: lil:LB_024 or lil:LB_023

38. Heme O Biosynthesis, EC 2.5.1.-
   Heme + Farnesyldiphosphate + H2O <=> hemeO + PPi + H+  (cytosol)
   Genes: lil:LA_0237

39. Ferroxidase, Iron Ii:Oxygen Oxidoreductase, EC 1.16.3.1
   4 Fe2+ + O2 + 4 H+ <=> 4 fe3 + 2 H2O  (cytosol)
   Genes: lil:LA_2690

40. RXN-10642, EC 4.1.1.37
   UroporphyrinogenI + 4 H+ => CoproporphyrinogenI + 4 CO2  (cytosol)
   Genes: lil:LB_016

41. precorrin-8X methylmutase, EC 5.4.1.2, 5.4.99.60
   Cobalt-precorrin 8 <=> H+ + Cobyrinate  (cytosol)
   Genes: lis:LIL_20142

42. RXN-5285, EC 1.3.1.33
   Divinylprotochlorophyllide + NADPH + H+ <=> Divinyl chlorophyllide a + NADP  (cytosol)
   Genes: prm:EW15_1629

43. Chlorophyllide-a:NADP+ 7,8-oxidoreductase, EC 1.3.1.33
   Chlorophyllide + NADP <=> Protochlorophyllide + NADPH + H+  (cytosol)
   Genes: prm:EW15_1629

44. CobT, EC 2.4.2.21
   Dimethylbenzimidazole + Nicotinate ribonucleotide <=> H+ + Niacin + alpha-Ribazole 5'-phosphate  (cytosol)
   Genes: lil:LA_4204

45. alpha-ribazole 5-phosphate phosphatase, EC 3.1.3.73
   alpha-Ribazole 5'-phosphate + H2O => alpha-Ribazole + Phosphate  (cytosol)
   Genes: ccj:UL81_08255 or lil:LA_4206

Subsystem: Porphyrin and chlorophyll metabolism